# De Novo Triacylglycerol Biosynthesis TG(20:1(11Z)/20:0/18:4(6Z,9Z,12Z,15Z)) (SMP0155329, PW156998)

Organism: Bos taurus
Category: Metabolite Pathway / Metabolic
Propagated by homology from SMP0022641

## Description
A triglyceride (TG, triacylglycerol, TAG, or triacylglyceride) is an ester derived from glycerol and three fatty acids. Triglycerides are the main constituents of body fat in humans and other animals, as well as vegetable fat. They are also present in the blood to enable the bidirectional transference of adipose fat and blood glucose from the liver, and are a major component of human skin oils. (Wikipedia) De novo biosynthesis of triglycerides is also known as the phosphatidic acid pathway, and it is mainly associated with the liver and adipose tissue. All membrane-localized enzymes are coloured dark green in the image. First, dihydroxyacetone phosphate (or glycerone phosphate) from glycolysis is used by the cytosolic enzyme glycerol-3-phosphate dehydrogenase [NAD(+)] to synthesize sn-glycerol 3-phosphate. Second, the mitochondrial outer membrane enzyme glycerol-3-phosphate acyltransferase esterifies an acyl-group to the sn-1 position of sn-glycerol 3-phosphate to form 1-acyl-sn-glycerol 3-phosphate (lysophosphatidic acid or LPA). The next three steps are localized to the endoplasmic reticulum membrane. The enzyme 1-acyl-sn-glycerol-3-phosphate acyltransferase converts LPA into phosphatidic acid (1,2-diacyl-sn-glycerol 3-phosphate) by esterifying an acyl-group to the sn-2 position of the glycerol backbone. Next, magnesium-dependent phosphatidate phosphatase catalyzes the conversion of phosphatidic acid into diacylglycerol. Last, the enzyme diacylglycerol O-acyltransferase synthesizes triacylglycerol from diacylglycerol and a fatty acyl-CoA.

## Reactions among these elements
1. Dihydroxyacetone phosphate + NADH => Glycerol 3-phosphate + NAD; catalysed by Glycerol-3-phosphate dehydrogenase [NAD(+)], cytoplasmic (GPD1)
2. Gondoyl-CoA + Glycerol 3-phosphate => Coenzyme A + LysoPA(20:1(11Z)/0:0); catalysed by Glycerol-3-phosphate acyltransferase (GNPAT)
3. LysoPA(20:1(11Z)/0:0) + Eicosanoyl-CoA => Coenzyme A + PA(20:1(11Z)/20:0); catalysed by 1-Acyl-sn-glycerol-3-phosphate acyltransferase
4. PA(20:1(11Z)/20:0) + Water => DG(20:1(11Z)/20:0/0:0) + Phosphate; catalysed by Phosphatidate phosphatase
5. DG(20:1(11Z)/20:0/0:0) + Stearidonoyl-CoA => TG(20:1(11Z)/20:0/18:4(6Z,9Z,12Z,15Z)) + Coenzyme A; catalysed by Diacylglycerol O-acyltransferase

## Proteins
Glycerol-3-phosphate dehydrogenase [NAD(+)], cytoplasmic (GPD1, Q5EA88)

## Metabolites
Coenzyme A; DG(20:1(11Z)/20:0/0:0); Dihydroxyacetone phosphate; Eicosanoyl-CoA; Glycerol 3-phosphate; Gondoyl-CoA; Hydrogen Ion; LysoPA(20:1(11Z)/0:0); NAD; NADH; PA(20:1(11Z)/20:0); Phosphate; Stearidonoyl-CoA; TG(20:1(11Z)/20:0/18:4(6Z,9Z,12Z,15Z)); Water

## References
PMID 16305752, PMID 16276094, PMID 11860120, PMID 19393038, PMID 11827942, PMID 12077321